One subsystem of KBase model GCF_000816085.1, a genome-scale metabolic model of Staphylococcus hyicus: 10 reactions and 7 genes.
The model file names no subsystems; reactions are grouped by the subsystem or pathway that their identifiers have in BiGG, VMH, KEGG or MetaCyc, so a group may be only a fragment of its pathway.

- 2-Oxoglutarate + N-acetyl-LL-2,6-diaminopimelate <-> L-Glutamate + L-2-Acetamido-6-oxopimelate in the cytosol. Acetyl-L,L-diaminopimelate aminotransferase (EC 2.6.1.-), encoded by SHYC_RS08885.
- 2-Oxoglutarate + N-Succinyl-L-2,6-diaminopimelate <-> L-Glutamate + N-Succinyl-L-2-amino-6-oxopimelate in the cytosol. N-Succinyl-L-2,6-diaminoheptanedioate:2-oxoglutarate amino-transferase (EC 2.6.1.17), encoded by SHYC_RS03020.
- H2O + Acetyl-CoA + tetrahydrodipicolinate <-> CoA + L-2-Acetamido-6-oxopimelate in the cytosol. Acetyl-CoA:L-2,3,4,5-tetrahydrodipicolinate N2-acetyltransferase (EC 2.3.1.89), encoded by dapD.
- H2O + N-acetyl-LL-2,6-diaminopimelate <-> Acetate + LL-2,6-Diaminopimelate in the cytosol. N6-Acetyl-LL-2,6-diaminoheptanedioate amidohydrolase (EC 3.5.1.47), encoded by SHYC_RS07280.
- LL-2,6-Diaminopimelate <-> meso-2,6-Diaminopimelate in the cytosol. LL-2,6-Diaminoheptanedioate 2-epimerase (EC 5.1.1.7), encoded by alr.
- H+ + meso-2,6-Diaminopimelate -> CO2 + L-Lysine in the cytosol. meso-2,6-diaminoheptanedioate carboxy-lyase (L-lysine-forming) (EC 4.1.1.20), encoded by SHYC_RS00380 and lysA.
- ATP + meso-2,6-Diaminopimelate + UDP-N-acetylmuramoyl-L-alanyl-D-glutamate -> ADP + Phosphate + H+ + UDP-N-acetylmuramoyl-L-alanyl-D-gamma-glutamyl-meso-2-6-diaminopimelate in the cytosol. UDP-N-acetylmuramoyl-L-alanyl-D-glutamate:(L)-meso-2,6-diaminoheptanedioate gamma-ligase (ADP-forming) (EC 6.3.2.13), no gene assigned.
- ATP + Ala-Ala + UDP-N-acetylmuramoyl-L-alanyl-D-gamma-glutamyl-meso-2-6-diaminopimelate -> ADP + Phosphate + H+ + UDP-N-acetylmuramoyl-L-alanyl-D-glutamyl-6-carboxy-L-lysyl-D-alanyl- D-alanine in the cytosol. UDP-N-acetylmuramoyl-L-alanyl-D-glutamyl-meso-2,6-diaminoheptanedioate:D-alanyl-D-alanine ligase(ADP-forming) (EC 6.3.2.10, 6.3.2.15), no gene assigned.
- L-2-Amino-6-oxopimelate -> H2O + H+ + tetrahydrodipicolinate in the cytosol. rxn03012 (EC 3.5.99.-), no gene assigned.
- NADPH + H+ + Dihydrodipicolinate -> NADP + tetrahydrodipicolinate in the cytosol. 2,3,4,5-Tetrahydrodipicolinate:NADP+ oxidoreductase (EC 1.3.1.26), no gene assigned.

Subsystem: Lysine biosynthesis